One subsystem of Lactobacillus parabuchneri strain FAM23163 (Tjmoutinho/Lactobacillus), a genome-scale metabolic model of Lentilactobacillus parabuchneri: 4 reactions and 6 genes.
The model file names no subsystems; reactions are grouped by the subsystem or pathway that their identifiers have in BiGG, VMH, KEGG or MetaCyc, so a group may be only a fragment of its pathway.

- Palmitoyl-CoA + Retinol <=> CoA + Retinol palmitate in the cytosol. Palmitoyl-CoA:retinol O-acyltransferase (EC 2.3.1.76), encoded by 152331_._29_._peg_._1863.
- Retinol + Acyl-CoA <=> CoA + H+ + Retinyl ester in the cytosol. Acyl-CoA:retinol O-acyltransferase (EC 2.3.1.76), encoded by 152331_._29_._peg_._1863.
- NAD + Retinol <=> NADH + H+ + Retinal in the cytosol. Retinol:NAD+ oxidoreductase (EC 1.1.1.1, 1.1.1.105), encoded by 152331_._29_._peg_._1077 or 152331_._29_._peg_._1450 or 152331_._29_._peg_._1847 or 152331_._29_._peg_._1976 or 152331_._29_._peg_._2352.
- Palmitoyl-CoA + 11-cis-Retinol <=> CoA + 11-cis-Retinyl palmitate in the cytosol. Palmitoyl-CoA:retinol O-acyltransferase (EC 2.3.1.76), encoded by 152331_._29_._peg_._1863.

Subsystem: Retinol metabolism